A KEGG organism pathway
Organism: Yersinia pseudotuberculosis 1 (Prokaryotes > Bacteria > Enterobacteria > Yersinia)
The steps and any description are KEGG's general ones. This genome's genes are matched to them by orthology.

Reaction sequence 1
1. GTP => 2,5-Diamino-6-(5-phospho-D-ribosylamino)pyrimidin-4(3H)-one. GTP + 4 H2O <=> Formate + 2,5-Diamino-6-(5-phospho-D-ribosylamino)pyrimidin-4(3H)-one + 2 Orthophosphate (R00425, EC 3.5.4.25). Catalysed by GTP cyclohydrolase II: ribA (BZ23_1709).
2. 2,5-Diamino-6-(5-phospho-D-ribosylamino)pyrimidin-4(3H)-one => 5-Amino-6-(5'-phosphoribosylamino)uracil. 2,5-Diamino-6-(5-phospho-D-ribosylamino)pyrimidin-4(3H)-one + H2O <=> 5-Amino-6-(5'-phosphoribosylamino)uracil + Ammonia (R03459, EC 3.5.4.26). Catalysed by diaminohydroxyphosphoribosylaminopyrimidine deaminase / 5-amino-6-(5-phosphoribosylamino)uracil reductase: ribD (BZ23_455).
3. 5-Amino-6-(5'-phosphoribosylamino)uracil => 5-Amino-6-(5'-phospho-D-ribitylamino)uracil. 5-Amino-6-(5'-phospho-D-ribitylamino)uracil + NADP+ <=> 5-Amino-6-(5'-phosphoribosylamino)uracil + NADPH + H+ (R03458, EC 1.1.1.193). Catalysed by diaminohydroxyphosphoribosylaminopyrimidine deaminase / 5-amino-6-(5-phosphoribosylamino)uracil reductase: ribD.
4. 5-Amino-6-(5'-phospho-D-ribitylamino)uracil => 5-Amino-6-(1-D-ribitylamino)uracil. 5-Amino-6-(5'-phospho-D-ribitylamino)uracil + H2O <=> 5-Amino-6-(1-D-ribitylamino)uracil + Orthophosphate (R07280, EC 3.1.3.104). Catalysed by FMN hydrolase / 5-amino-6-(5-phospho-D-ribitylamino)uracil phosphatase: BZ23_3820.
5. New starting compound: D-Ribulose 5-phosphate => L-3,4-Dihydroxybutan-2-one 4-phosphate. D-Ribulose 5-phosphate <=> L-3,4-Dihydroxybutan-2-one 4-phosphate + Formate (R07281, EC 4.1.99.12). Catalysed by 3,4-dihydroxy 2-butanone 4-phosphate synthase: ribB (BZ23_2976).
6. 5-Amino-6-(1-D-ribitylamino)uracil + L-3,4-Dihydroxybutan-2-one 4-phosphate => 6,7-Dimethyl-8-(D-ribityl)lumazine. 5-Amino-6-(1-D-ribitylamino)uracil + L-3,4-Dihydroxybutan-2-one 4-phosphate <=> 6,7-Dimethyl-8-(D-ribityl)lumazine + 2 H2O + Orthophosphate (R04457, EC 2.5.1.78). Catalysed by 6,7-dimethyl-8-ribityllumazine synthase: ribH (BZ23_456).
7. 6,7-Dimethyl-8-(D-ribityl)lumazine => Riboflavin. 2 6,7-Dimethyl-8-(D-ribityl)lumazine <=> Riboflavin + 5-Amino-6-(1-D-ribitylamino)uracil (R00066, EC 2.5.1.9). Catalysed by riboflavin synthase: ribE (BZ23_1875).
8. Riboflavin => FMN. ATP + Riboflavin <=> ADP + FMN (R00549, EC 2.7.1.26). Catalysed by riboflavin kinase / FMN adenylyltransferase: ribF (BZ23_94).
9. FMN => FAD. ATP + FMN <=> Diphosphate + FAD (R00161, EC 2.7.7.2). Catalysed by riboflavin kinase / FMN adenylyltransferase: ribF.

Further reactions
* FMN => Riboflavin. FMN + H2O <=> Riboflavin + Orthophosphate (R00548, EC 3.1.3.102, 3.1.3.2). Catalysed by 4-phytase / acid phosphatase: appA (BZ23_1998); FMN hydrolase / 5-amino-6-(5-phospho-D-ribitylamino)uracil phosphatase: BZ23_3820.
* Riboflavin => Reduced riboflavin. Reduced riboflavin + NADP+ <=> Riboflavin + NADPH + H+ (R05707, EC 1.5.1.41). Catalysed by NAD(P)H-flavin reductase: fre (BZ23_3894).
* FMN => Reduced FMN. Reduced FMN + NAD+ <=> FMN + NADH + H+ (R05705, EC 1.5.1.36, 1.5.1.41). Catalysed by flavin reductase (NADH): hpaC (BZ23_1274); NAD(P)H-flavin reductase: fre.
* Dimethylallyl phosphate + Reduced FMN => Prenylated FMNH2. Dimethylallyl phosphate + Reduced FMN <=> Prenylated FMNH2 + Orthophosphate (R11225, EC 2.5.1.129). Catalysed by flavin prenyltransferase: BZ23_2191.
* FMN => Reduced FMN. Reduced FMN + NADP+ <=> FMN + NADPH + H+ (R05706, EC 1.5.1.38). Catalysed by FMN reductase: ssuE (BZ23_3206).
* Riboflavin => Reduced riboflavin. Reduced riboflavin + NAD+ <=> Riboflavin + NADH + H+ (R09750, EC 1.5.1.36, 1.5.1.41). Catalysed by flavin reductase (NADH): hpaC; NAD(P)H-flavin reductase: fre.
* FAD => FADH2. FADH2 + NAD+ <=> FAD + NADH + H+ (R09748, EC 1.5.1.36). Catalysed by flavin reductase (NADH): hpaC.
* Dimethylallyl diphosphate => Dimethylallyl phosphate. Dimethylallyl diphosphate + H2O <=> Dimethylallyl phosphate + Orthophosphate (R12896, EC 3.6.1.-). Catalysed by ADP-ribose diphosphatase: BZ23_2970; phosphatase NudJ: nudJ (BZ23_2007).

Name of this pathway: Riboflavin metabolism - Yersinia pseudotuberculosis 1
KEGG pathway ypc00740
Class: Metabolism > Metabolism of cofactors and vitamins

Modules complete in this genome
* Riboflavin biosynthesis, plants and bacteria, GTP => riboflavin/FMN/FAD (M00125)
